# Taurine and hypotaurine metabolism - Magnetospirillum sp. ME-1
KEGG pathway magn00430
Organism: Magnetospirillum sp. ME-1 (Prokaryotes > Bacteria > Alphaproteobacteria > Magnetospirillum)
Derived from the reference map by orthology, which does not show that the pathway is active here.
Class: Metabolism > Metabolism of other amino acids

Phosphate acetyltransferase-acetate kinase pathway, acetyl-CoA => acetate (module M00579, complete in this genome):
1. Acetyl-CoA <=> Acetyl phosphate. Acetyl-CoA + Orthophosphate <=> CoA + Acetyl phosphate (R00230, EC 2.3.1.8). Catalysed by phosphate acetyltransferase: WV31_06485.
2. Acetyl phosphate <=> Acetate. ATP + Acetate <=> ADP + Acetyl phosphate (R00315, EC 2.7.2.1). Catalysed by acetate kinase: WV31_06490.

Further reactions:
- L-Glutamate => 2-Oxoglutarate. L-Glutamate + NAD+ + H2O <=> 2-Oxoglutarate + Ammonia + NADH + H+ (R00243, EC 1.4.1.2). Catalysed by glutamate dehydrogenase: WV31_12805.
- Taurine => 5-L-Glutamyl-taurine. (5-L-Glutamyl)-peptide + Taurine <=> Peptide + 5-L-Glutamyl-taurine (R01687, EC 2.3.2.2). Catalysed by gamma-glutamyltranspeptidase / glutathione hydrolase: WV31_17795.
- L-Alanine <=> Pyruvate. L-Alanine + NAD+ + H2O <=> Pyruvate + Ammonia + NADH + H+ (R00396, EC 1.4.1.1). Catalysed by alanine dehydrogenase: WV31_12255.

Modules complete in this genome:
- Phosphate acetyltransferase-acetate kinase pathway, acetyl-CoA => acetate (M00579)
